AGORA2 Escherichia coli P0298942 3: Glutamate metabolism
Organism: Escherichia coli P0298942 3
11 reactions and 19 genes.

- D-Glutamate <=> L-glutamate in the cytosol. glutamate racemase (EC 5.1.1.3), encoded by 1125639.3.4495.peg.
- 4-Aminobutanoate + 2-Oxoglutarate <=> L-glutamate + Succinic semialdehyde in the cytosol. 4-aminobutyrate transaminase (EC 2.6.1.19), encoded by ECP02989423_RS07535 or ECP02989423_RS14485.
- 2-Oxoglutarate + L-alanine <=> L-glutamate + Pyruvate in the cytosol. L-Alanine Transaminase (EC 2.6.1.2), encoded by 1125639.3.2537.peg.
- ATP + L-glutamate + Ammonium => ADP + L-glutamine + H+ + phosphate in the cytosol. Glutamine Synthetase (EC 6.3.1.2), encoded by 1125639.3.4387_18.peg.
- L-glutamine + H2O => L-glutamate + Ammonium in the cytosol. glutaminase (EC 1.4.1.13, 1.4.7.1, 3.5.1.2, 3.5.1.38, 4.3.3.6, 6.3.4.2, 6.3.5.2, 6.3.5.4, 6.3.5.5), encoded by 1125639.3.1714.peg or 1125639.3.518.peg.
- L-glutamate + H+ => 4-Aminobutanoate + CO2 in the cytosol. Glutamate Decarboxylase (EC 4.1.1.15), encoded by ECP02989423_RS19770 or ECP02989423_RS08350 or ECP02989423_RS08345.
- L-glutamate + H2O + NADP+ <=> 2-Oxoglutarate + H+ + NADPH + Ammonium in the cytosol. glutamate dehydrogenase (NADP) (EC 1.4.1.4), encoded by 1125639.3.1935_8.peg.
- 2 L-glutamate + NADP+ <=> 2-Oxoglutarate + L-glutamine + H+ + NADPH in the cytosol. L-Glutamate:NADP+ oxidoreductase (transaminating) (EC 1.4.1.13), encoded by ECP02989423_RS18505 and (ECP02989423_RS14330 or ECP02989423_RS18510).
- 2-Oxoglutarate + L-glutamine + H+ + NADH => 2 L-glutamate + NAD+ in the cytosol. glutamate synthase (NADH2) (EC 1.4.1.13), encoded by 1125639.3.2698_2.peg or 1125639.3.3116_2.peg or 1125639.3.3696_1.peg or 1125639.3.3697_2.peg.
- 1-Pyrroline-5-carboxylate + 2 H2O + NAD+ => L-glutamate + H+ + NADH in the cytosol. 1-pyrroline-5-carboxylate dehydrogenase (EC 1.5.1.12), encoded by ECP02989423_RS05690.
- L-Glutamate 5-semialdehyde + H2O + NAD+ => L-glutamate + 2 H+ + NADH in the cytosol. 1-pyrroline-5-carboxylate dehydrogenase (EC 1.5.1.12), encoded by ECP02989423_RS05690.

Genes: ECP02989423_RS07535, ECP02989423_RS14485, 1125639.3.2537.peg, 1125639.3.4387_18.peg, ECP02989423_RS19770, ECP02989423_RS08350, ECP02989423_RS08345, 1125639.3.1935_8.peg, 1125639.3.1714.peg, 1125639.3.518.peg, ECP02989423_RS18505, ECP02989423_RS14330, ECP02989423_RS18510, 1125639.3.4495.peg, 1125639.3.2698_2.peg, 1125639.3.3116_2.peg, 1125639.3.3696_1.peg, 1125639.3.3697_2.peg, ECP02989423_RS05690